Tetracycline biosynthesis in Lactococcus lactis subsp. cremoris (strain MG1363)
Subsystem of Path2Models BMID000000141511, a genome-scale metabolic model of Lactococcus lactis subsp. cremoris (strain MG1363). It holds 1 reaction and 4 genes.
The model assigns no subsystems; reactions are grouped by the KEGG pathway of their KEGG reaction, so a group may be only a fragment of its pathway. Arrows are two-way because the pipeline did not curate directions.

- H(+) + malonyl-CoA(5-) + ADP + phosphate <=> acetyl-CoA(4-) + ATP + bicarbonate in the intracellular. Acetyl-CoA:carbon-dioxide ligase (ADP-forming) (EC 6.4.1.2), encoded by llmg_1777 or llmg_1778 or llmg_1779 or llmg_1782.